One subsystem of Lactobacillus farciminis KCTC 3681 = DSM 20184 (Tjmoutinho/Lactobacillus), a genome-scale metabolic model of Companilactobacillus farciminis KCTC 3681 = DSM 20184: 6 reactions and 1 gene.
The model file names no subsystems; reactions are grouped by the subsystem or pathway that their identifiers have in BiGG, VMH, KEGG or MetaCyc, so a group may be only a fragment of its pathway.

- Acetyl-CoA + Hexanoyl-CoA ⇌ CoA + 3-Oxooctanoyl-CoA in the cytosol. Hexanoyl-CoA:acetyl-CoA C-acyltransferase (EC 2.3.1.16), encoded by 936140_._5_._peg_._347.
- Acetyl-CoA + Octanoyl-CoA ⇌ CoA + 3-Oxodecanoyl-CoA in the cytosol. Octanoyl-CoA:acetyl-CoA C-acyltransferase (EC 2.3.1.16), encoded by 936140_._5_._peg_._347.
- Acetyl-CoA + Myristoyl-CoA ⇌ CoA + 3-Oxopalmitoyl-CoA in the cytosol. myristoyl-CoA:acetylCoA C-myristoyltransferase (EC 2.3.1.155, 2.3.1.16), encoded by 936140_._5_._peg_._347.
- Acetyl-CoA + Decanoyl-CoA ⇌ CoA + 3-Oxododecanoyl-CoA in the cytosol. Decanoyl-CoA:acetyl-CoA C-acyltransferase (EC 2.3.1.16), encoded by 936140_._5_._peg_._347.
- Acetyl-CoA + Butyryl-CoA ⇌ CoA + 3-Oxohexanoyl-CoA in the cytosol. butanoyl-CoA:acetyl-CoA C-butanoyltransferase (EC 2.3.1.16, 2.3.1.9), encoded by 936140_._5_._peg_._347 or 936140_._5_._peg_._347.
- Acetyl-CoA + Lauroyl-CoA ⇌ CoA + 3-Oxotetradecanoyl-CoA in the cytosol. Lauroyl-CoA:acetyl-CoA C-acyltransferase (EC 2.3.1.16), encoded by 936140_._5_._peg_._347.

Subsystem: Fatty acid elongation